iYLW1028 (Fxe/biomodels): Reactions with no subsystem (part 1 of 6)
Organism: an organism or community that the file does not name
1085 reactions and 848 genes.

- D-Glycerate 2-phosphate => H2O + Phosphoenolpyruvate in the cytosol. 2-Phospho-D-glycerate hydro-lyase, encoded by ACPL_8220 or ACPL_933.
- ADP C10H12N5O10P2 + Phosphoenolpyruvate => ATP C10H12N5O13P3 + Pyruvate in the cytosol. pyruvate kinase (pyk), encoded by ACPL_1815.
- CoA + NAD+ + Pyruvate => Acetyl-CoA + CO2 + NADH in the cytosol. pyruvate dehydrogenase, encoded by ACPL_3124 or (ACPL_4867 and ACPL_4866 and ACPL_1616).
- Citrate + CoA + H+ <=> Acetyl-CoA + H2O + Oxaloacetate in the cytosol. Citrate oxaloacetate-lyase pro-3S-CH2COO- -> acetyl-CoA, encoded by (ACPL_2557 and ACPL_2558) or ACPL_2557 or ACPL_5308.
- Acetyl-CoA + D-Glucosamine 1-phosphate => N-Acetyl-D-glucosamine 1-phosphate + CoA + H+ in the cytosol. Acetyl-CoA D-glucosamine-1-phosphate N-acetyltransferase, encoded by ACPL_3130 or ACPL_7789.
- N-Acetyl-D-glucosamine 1-phosphate + UTP C9H11N2O15P3 <=> Diphosphate + UDP-N-acetyl-D-glucosamine in the cytosol. UTP N-acetyl-alpha-D-glucosamine-1-phosphate uridylyltransferase, encoded by ACPL_3130 or ACPL_7789.
- UDP-N-acetyl-D-glucosamine <=> UDP N acetyl D galactosamine in the cytosol. UDP-N-acetyl-D-glucosamine 4-epimerase, encoded by ACPL_353 or ACPL_3132 or ACPL_3213 or ACPL_4710 or ACPL_631 or ACPL_7778 or ACPL_7871.
- H2O + 30 UDP N acetyl D galactosamine + 30 UDPglucose => tcam_bs + 30 UDP C9H11N2O12P2 + 30 UMP C9H11N2O9P in the cytosol. minor teichoic acid synthesis (n=30), encoded by ACPL_7803.
- D-Glucose 6-phosphate + UDPglucose <=> Alpha,alpha'-Trehalose 6-phosphate + UDP C9H11N2O12P2 in the cytosol. UDPglucose D-glucose-6-phosphate 1-alpha-D-glucosyltransferase, encoded by ACPL_1307 or ACPL_1678 or ACPL_2177 or ACPL_3417.
- H2O + Alpha,alpha'-Trehalose 6-phosphate => D-Glucose 6-phosphate + glc-D in the cytosol. trehalose-6-phosphate hydrolase, encoded by ACPL_2155.
- D-Glucose 6-phosphate <=> D-Fructose 6-phosphate in the cytosol. D-Glucose-6-phosphate ketol-isomerase, encoded by ACPL_2978.
- ATP C10H12N5O13P3 + D-Fructose 6-phosphate => ADP C10H12N5O10P2 + D-Fructose 1,6-bisphosphate in the cytosol. 6-phosphofructokinase (pfk), encoded by ACPL_1686.
- D-Fructose 1,6-bisphosphate + H2O => D-Fructose 6-phosphate + H+ + Phosphate in the cytosol. D-Fructose-1 6-bisphosphate 1-phosphohydrolase, encoded by ACPL_7704.
- Glyceraldehyde 3-phosphate + Sedoheptulose 7-phosphate <=> D-Erythrose 4-phosphate + D-Fructose 6-phosphate in the cytosol. transaldolase, encoded by ACPL_1864.
- D-Erythrose 4-phosphate + xu5p-D => D-Fructose 6-phosphate + Glyceraldehyde 3-phosphate in the cytosol. D-Fructose 6-phosphate D-glyceraldehyde-3-phosphate glycolaldehyde, encoded by ACPL_1865 or (ACPL_7487 and ACPL_7488) or (ACPL_8261 and ACPL_8262).
- D-Mannose 6-phosphate <=> D-Fructose 6-phosphate in the cytosol. D-Mannose-6-phosphate ketol-isomerase, encoded by ACPL_6220 or ACPL_1063.
- D-Fructose 6-phosphate + gln-L => D-Glucosamine 6-phosphate + glu-L in the cytosol. glucosamine-fructose-6-phosphate aminotransferase (isomerizing) (glmS), encoded by ACPL_838.
- D-Glucosamine 6-phosphate + H2O => D-Fructose 6-phosphate + Ammonium in the cytosol. D-Glucosamine-6-phosphate ketol-isomerasedeaminating, encoded by ACPL_7564 or ACPL_7997.
- D-Glucosamine 6-phosphate <=> D-Glucosamine 1-phosphate in the cytosol. D-Glucosamine 1-phosphate 1,6-phosphomutase, encoded by ACPL_835.
- glu-L + H+ => 4-Aminobutanoate + CO2 in the cytosol. glutamate decarboxylase, encoded by ACPL_4149.
- 4-Aminobutanoate + 2-Oxoglutarate <=> glu-L + Succinic semialdehyde in the cytosol. 4-aminobutyrate aminotransferase (gabT) / (S)-3-amino-2-methylpropionate transaminase (puuE), encoded by ACPL_4080 or ACPL_2477.
- glu-L + H2O + NAD+ => 2-Oxoglutarate + H+ + NADH + Ammonium in the cytosol. L-Glutamate NAD oxidoreductase deaminating, encoded by ACPL_7410.
- 2-Oxoglutarate + CoA + NAD+ => CO2 + NADH + Succinyl-CoA in the cytosol. 2-oxoglutarate dehydrogenase, encoded by (ACPL_7545 and ACPL_1616 and ACPL_2053 and ACPL_2053) or ACPL_2053.
- (R)-Methylmalonyl-CoA <=> Succinyl-CoA in the cytosol. R-2-Methyl-3-oxopropanoyl-CoA CoA-carbonylmutase, encoded by ACPL_7414 or ACPL_7738.
- ATP C10H12N5O13P3 + CoA + Succinate <=> ADP C10H12N5O10P2 + Phosphate + Succinyl-CoA in the cytosol. succinyl-CoA synthetase, encoded by ACPL_893 and ACPL_894.
- Acetoacetate + Succinyl-CoA <=> Acetoacetyl-CoA + Succinate in the cytosol. 3-oxoacid CoA-transferase, encoded by ACPL_3243 or (ACPL_2754 and ACPL_3244).
- Acetoacetyl-CoA + H+ + NADPH => hbucoa + NADP+ in the cytosol. acetoacetyl-CoA reductase, encoded by ACPL_2419.
- Acetoacetyl-CoA + Acetate => Acetoacetate + Acetyl-CoA in the cytosol. acetate CoA-transferase, encoded by ACPL_2754.
- Acetoacetate + ATP C10H12N5O13P3 + CoA + H+ => Acetoacetyl-CoA + AMP C10H12N5O7P + Diphosphate in the cytosol. Acetoacetate:CoA ligase (AMP-forming), encoded by ACPL_4548.
- Acetoacetyl-CoA + H+ + NADPH => S 3 Hydroxybutyryl CoA C25H38N7O18P3S + NADP+ in the cytosol. 3-hydroxybutyryl-CoA dehydrogenase, encoded by ACPL_7436 or ACPL_7436.
- S 3 Hydroxybutyryl CoA C25H38N7O18P3S + NAD+ => Acetoacetyl-CoA + H+ + NADH in the cytosol. S-3-Hydroxybutanoyl-CoA NAD oxidoreductase, encoded by ACPL_2500 or (ACPL_2500 and ACPL_7091) or (ACPL_2500 and ACPL_7436).
- 2 Acetyl-CoA <=> Acetoacetyl-CoA + CoA in the cytosol. Acetyl-CoA acetyl-CoA C-acetyltransferase, encoded by ACPL_2501 or ACPL_2501 or ACPL_2501 or ACPL_2501 or ACPL_5497 or ACPL_5497 or ACPL_7090 or ACPL_7418 or ACPL_7418 or ACPL_948 or ACPL_948.
- S 3 Hydroxybutyryl CoA C25H38N7O18P3S => hbucoa in the cytosol. S-3-Hydroxybutanoyl-CoA 3-epimerase, encoded by ACPL_2500 or ACPL_7091.
- Acetoacetate + H+ + NADH <=> (R)-3-Hydroxybutanoate + NAD+ in the cytosol. 3-hydroxybutyrate dehydrogenase (bdh), encoded by ACPL_2746.
- Acetyl-CoA + H+ + Phosphate <=> Acetyl phosphate + CoA in the cytosol. phosphate acetyltransferase (pta), encoded by ACPL_7547.
- Acetate + ATP C10H12N5O13P3 + H+ <=> Acetyl phosphate + ADP C10H12N5O10P2 in the cytosol. acetate kinase, encoded by ACPL_7548.
- Acetyl-CoA + Glyoxylate + H2O => CoA + H+ + mal-L in the cytosol. L-Malate glyoxylate-lyase CoA-acetylating, encoded by ACPL_5158 or ACPL_6612.
- mal-L + NAD+ <=> H+ + NADH + Oxaloacetate in the cytosol. S-malate NAD oxidoreductase, encoded by ACPL_2382.
- GTP C10H12N5O14P3 + H+ + Oxaloacetate => CO2 + GDP C10H12N5O11P2 + Phosphoenolpyruvate in the cytosol. GTP oxaloacetate carboxy-lyase transphosphorylating, encoded by ACPL_7711.
- Phosphoenolpyruvate + UDP-N-acetyl-D-glucosamine <=> H+ + Phosphate + UDP-N-acetyl-3-O-(1-carboxyvinyl)-D-glucosamine in the cytosol. Phosphoenolpyruvate UDP-N-acetyl-D-glucosamine, encoded by ACPL_1634 or ACPL_7438.
- H+ + NADPH + UDP-N-acetyl-3-O-(1-carboxyvinyl)-D-glucosamine => NADP+ + UDP-N-acetylmuramate in the cytosol. UDP-N-acetylmuramate NADP oxidoreductase, encoded by ACPL_7939.
- ala-L + ATP C10H12N5O13P3 + UDP-N-acetylmuramate => ADP C10H12N5O10P2 + H+ + Phosphate + UDP-N-acetylmuramoyl-L-alanine in the cytosol. UDP-N-acetylmuramate L-alanine ligase ADP-forming, encoded by ACPL_1762.
- ATP C10H12N5O13P3 + glu-D + UDP-N-acetylmuramoyl-L-alanine => ADP C10H12N5O10P2 + H+ + Phosphate + UDP-N-acetylmuramoyl-L-alanyl-D-glutamate in the cytosol. Metabolism of other amino acids:D-Glutamine and D-glutamate metabolism;Glycan biosynthesis and metabolism:Peptidoglycan biosynthesis, encoded by ACPL_1938.
- Meso-2,6-Diaminoheptanedioate + ATP C10H12N5O13P3 + UDP-N-acetylmuramoyl-L-alanyl-D-glutamate => ADP C10H12N5O10P2 + H+ + Phosphate + UDP-N-acetylmuramoyl-L-alanyl-D-gamma-glutamyl-meso-2,6-diaminopimelate in the cytosol. UDP-N-acetylmuramoyl-L-alanyl-D-glutamate meso-2 6-, encoded by ACPL_1757.
- D-Alanyl-D-alanine + ATP C10H12N5O13P3 + UDP-N-acetylmuramoyl-L-alanyl-D-gamma-glutamyl-meso-2,6-diaminopimelate => ADP C10H12N5O10P2 + H+ + Phosphate + UDP-N-acetylmuramoyl-L-alanyl-D-glutamyl-meso-2,6-diaminopimeloyl-D-alanyl-D-alanine in the cytosol. UDP-N-acetylmuramoyl-L-alanyl-D-glutamyl-meso-2 6-, encoded by ACPL_1758.
- Undecaprenyl phosphate + UDP-N-acetylmuramoyl-L-alanyl-D-glutamyl-meso-2,6-diaminopimeloyl-D-alanyl-D-alanine <=> Undecaprenyl-diphospho-N-acetylmuramoyl-L-alanyl-D-glutamyl-meso-2,6-diaminopimeloyl-D-alanyl-D-alanine + UMP C9H11N2O9P in the cytosol. UDPMurAcoyl-L-Ala-D-gamma-Glu-L-Lys-D-Ala-D-Ala undecaprenyl-, encoded by ACPL_1759 or ACPL_4935.
- UDP-N-acetyl-D-glucosamine + Undecaprenyl-diphospho-N-acetylmuramoyl-L-alanyl-D-glutamyl-meso-2,6-diaminopimeloyl-D-alanyl-D-alanine <=> Undecaprenyl-diphospho-N-acetylmuramoyl-(N-acetylglucosamine)-L-ala-D-glu-meso-2,6-diaminopimeloyl-D-ala-D-ala + UDP C9H11N2O12P2 in the cytosol. UDP-N-acetylglucosamine-N-acetylmuramyl-pentapeptidepyrophosphoryl-undecaprenol N-acetylglucosamine transferase, encoded by ACPL_1761.
- ATP C10H12N5O13P3 + UMP C9H11N2O9P <=> ADP C10H12N5O10P2 + UDP C9H11N2O12P2 in the cytosol. cytidylate kinase/uridylate kinase, encoded by ACPL_6312 or ACPL_7259.
- ATP C10H12N5O13P3 + UDP C9H11N2O12P2 => ADP C10H12N5O10P2 + UTP C9H11N2O15P3 in the cytosol. nucleoside-diphosphate kinase, encoded by ACPL_1365.
- Alpha-D-Galactose 1-phosphate + UTP C9H11N2O15P3 <=> Diphosphate + UDPgalactose in the cytosol. UTP alpha-D-hexose-1-phosphate uridylyltransferase, encoded by ACPL_5423 or ACPL_901.
- UDPglucose <=> UDPgalactose in the cytosol. UDPglucose 4-epimerase, encoded by ACPL_353 or ACPL_3132 or ACPL_3213 or ACPL_4710 or ACPL_631 or ACPL_7778 or ACPL_7871.
- D-Glucose 1-phosphate + UTP C9H11N2O15P3 <=> Diphosphate + UDPglucose in the cytosol. UTP alpha-D-glucose-1-phosphate uridylyltransferase, encoded by ACPL_7811.
- H2O + 2 NAD+ + UDPglucose <=> 3 H+ + 2 NADH + UDP-D-glucuronate in the cytosol. UDPglucose NAD oxidoreductase, encoded by ACPL_2581 or ACPL_3100 or ACPL_5657 or ACPL_5657.
- UDPglucose => Glycogen + UDP C9H11N2O12P2 in the cytosol. D-glucose-6-phosphate 1-alpha-D-glucosyltransferase, encoded by ACPL_6625.
- ADPglucose <=> ADP C10H12N5O10P2 + Glycogen in the cytosol. starch synthase, encoded by ACPL_5093.
- Alpha-maltose 1-phosphate <=> 2 Glycogen + H+ + Phosphate in the cytosol. 1-> 4)-alpha-D-glucan 4-alpha-D-maltosyltransferase, encoded by ACPL_5329.
- 6 Glycogen + H2O => Starch C12H20O10 in the cytosol. 1,4-alpha-glucan branching enzyme, encoded by ACPL_5332.
- H+ + Phosphate + Starch C12H20O10 => D-Glucose 1-phosphate + 5 Glycogen + H2O in the cytosol. starch phosphorylase, encoded by ACPL_6920.
- D-Glucose 1-phosphate <=> D-Glucose 6-phosphate in the cytosol. alpha-D-Glucose 1-phosphate 1 6-phosphomutase, encoded by ACPL_2870.
- D-Glucose 6-phosphate + NADP+ <=> 6-phospho-D-glucono-1,5-lactone + H+ + NADPH in the cytosol. D-Glucose-6-phosphate NADP 1-oxoreductase, encoded by ACPL_1863 or ACPL_5112 or ACPL_5736.
- 6-phospho-D-glucono-1,5-lactone + H2O <=> 6-Phospho-D-gluconate + H+ in the cytosol. 6-Phospho-D-glucono-1 5-lactone lactonohydrolase, encoded by ACPL_1861.
- ATP C10H12N5O13P3 + D-Gluconate <=> 6-Phospho-D-gluconate + ADP C10H12N5O10P2 in the cytosol. ATP D-Gluconate 6-phosphotransferase, encoded by ACPL_1948.
- 6-Phospho-D-gluconate + NADP+ => CO2 + NADPH + ru5p-D in the cytosol. 6-phosphogluconate dehydrogenase (gnd), encoded by ACPL_2863 or ACPL_118.
- ATP C10H12N5O13P3 + rbl-D <=> ADP C10H12N5O10P2 + ru5p-D in the cytosol. ATP D-ribulose 5-phosphotransferase, encoded by ACPL_4770.
- ru5p-D <=> xu5p-D in the cytosol. ribulose-phosphate 3-epimerase, encoded by ACPL_6461.
- ru5p-L <=> xu5p-D in the cytosol. L-ribulose-5-phosphate 4-epimerase (araD), encoded by ACPL_5448.
- ATP C10H12N5O13P3 + xylu-D <=> ADP C10H12N5O10P2 + xu5p-D in the cytosol. ATP D-xylulose 5-phosphotransferase, encoded by ACPL_1257.
- H+ + Phosphate + xu5p-D => Acetyl phosphate + Glyceraldehyde 3-phosphate + H2O in the cytosol. D-Xylulose 5-phosphate D-glyceraldehyde-3-phosphate-lyase, encoded by ACPL_2437.
- Glyceraldehyde 3-phosphate + H2O + NADP+ => 3-Phospho-D-glycerate + 2 H+ + NADPH in the cytosol. glyceraldehyde-3-phosphate dehydrogenase (NADP) (gapN), encoded by ACPL_5481.
- 3-Phospho-D-glyceroyl phosphate + ADP C10H12N5O10P2 <=> 3-Phospho-D-glycerate + ATP C10H12N5O13P3 + H+ in the cytosol. phosphoglycerate kinase (pgk), encoded by ACPL_1855.
- D-Glycerate 2-phosphate <=> 3-Phospho-D-glycerate in the cytosol. 2-Phospho-D-glycerate 2 3-phosphomutase, encoded by ACPL_5269 or ACPL_5269.
- 3-Phospho-D-glycerate + NAD+ => 3-Phosphohydroxypyruvate + H+ + NADH in the cytosol. 3-Phospho-D-glycerate NAD 2-oxidoreductase, encoded by ACPL_1284 or ACPL_4166 or ACPL_5515 or ACPL_7368.
- 2-Oxoglutarate + pser-L <=> 3-Phosphohydroxypyruvate + glu-L in the cytosol. 3-Phosphoserine 2-oxoglutarate aminotransferase, encoded by ACPL_548.
- ATP C10H12N5O13P3 + glu-L + Ammonium <=> ADP C10H12N5O10P2 + gln-L + H+ + Phosphate in the cytosol. L-Glutamate ammonia ligase ADP-forming, encoded by ACPL_1564 or ACPL_1578 or ACPL_2404.
- asp-L + ATP C10H12N5O13P3 + gln-L + H2O => AMP C10H12N5O7P + asn-L + glu-L + Diphosphate in the cytosol. L-aspartate L-glutamine amido-ligase AMP-forming, encoded by ACPL_5068 or ACPL_6235 or ACPL_6846.
- gly-asn-L + H2O <=> asn-L + Glycine in the cytosol. aminopeptidase, encoded by ACPL_1323 or ACPL_1381 or ACPL_1620 or ACPL_2606 or ACPL_3330 or ACPL_804 or ACPL_7224 or ACPL_7286 or ACPL_7483 or ACPL_7843.
- 0.0036 12dgr + 0.0854 Meso-2,6-Diaminoheptanedioate + 0.5911 ala-L + 0.0168 arab-L + 0.2612 arg-L + 0.1183 asn-L + 0.3532 asp-L + 53.9255 ATP C10H12N5O13P3 + 0.00562 CoA + 0.0857 CTP C9H12N3O14P3 + 0.0073 cys-L + 0.0054 DATP C10H12N5O12P3 + 0.0133 DCTP C9H12N3O13P3 + 0.0133 DGTP C10H12N5O13P3 + 0.0049 dpg + 0.0054 DTTP C10H13N2O14P3 + 0.00549 FAD + 0.00945 FMN C17H19N4O9P + 0.2202 gln-L + 0.665 glu-L + 0.4705 Glycine + 0.0016 glyceride + 0.0343 glycerop + 0.1175 GTP C10H12N5O14P3 + 53.9255 H2O + 0.092 his-L + 0.1718 ile-L + 0.4494 leu-L + 0.1863 lys-L + 0.0617 met-L + 0.00502 mk + 0.00649 NAD+ + 0.00579 NADP+ + 0.0068 pe + 0.1251 phe-L + 0.0024 pil + 0.007 pims + 0.2022 pro-L + 0.1702 ser-L + 0.00978 5,6,7,8-Tetrahydrofolate + 0.2453 thr-L + 0.0178 triglyc + 0.0705 trp-L + 0.0708 tyr-L + 0.257 UDP-N-acetyl-D-glucosamine + 0.1144 UDP-N-acetylmuramate + 0.0672 UTP C9H11N2O15P3 + 0.3747 val-L + 0.1201 xyl-D => 53.8509 ADP C10H12N5O10P2 + 53.8509 H+ + 53.8509 Phosphate + 0.3824 Diphosphate in the cytosol. biomass, no gene assigned.
- Glycine + H2O + 5,10-Methylenetetrahydrofolate <=> ser-L + 5,6,7,8-Tetrahydrofolate in the cytosol. 5 10-Methylenetetrahydrofolate glycine hydroxymethyltransferase, encoded by ACPL_609 or ACPL_7454.
- ser-L => Ammonium + Pyruvate in the cytosol. L-serine dehydratase (sdaA) or threonine dehydratase ( ilvA, tdcB), encoded by ACPL_4516 or ACPL_966.
- lac-L + NAD+ <=> H+ + NADH + Pyruvate in the cytosol. S-Lactate NAD oxidoreductase, encoded by ACPL_1974.
- ATP C10H12N5O13P3 + Bicarbonate + Pyruvate => ADP C10H12N5O10P2 + H+ + Oxaloacetate + Phosphate in the cytosol. pyruvate carboxylase, encoded by ACPL_7727.
- 2-Oxoglutarate + asp-L <=> glu-L + Oxaloacetate in the cytosol. L-Aspartate 2-oxoglutarate aminotransferase, encoded by ACPL_1789 or ACPL_1927 or ACPL_2076 or ACPL_2461 or ACPL_2713 or ACPL_5024 or ACPL_6750 or ACPL_1037.
- 2-Oxoglutarate + ala-L <=> glu-L + Pyruvate in the cytosol. aminotransferase AlaT, encoded by ACPL_6750 or ACPL_6750.
- L-Aspartate 4-semialdehyde + glu-L => L-2,4-Diaminobutanoate + 2-Oxoglutarate in the cytosol. diaminobutyrate-2-oxoglutarate transaminase, encoded by ACPL_4135.
- L-2,4-Diaminobutanoate + H+ => 1 3 Diaminopropane + CO2 in the cytosol. diaminobutyrate decarboxylase, encoded by ACPL_6999.
- 1 3 Diaminopropane + H2O + O2 => 3 Aminopropanal + Hydrogen peroxide + Ammonium in the cytosol. rxsp0421, encoded by ACPL_3926.
- 3 Aminopropanal + H2O + NAD+ => ala-B + 2 H+ + NADH in the cytosol. NAD + oxidoreductase, encoded by ACPL_1056 or ACPL_7755.
- 2-Oxoglutarate + ala-B => glu-L + Malonate semialdehyde in the cytosol. 4-aminobutyrate aminotransferase (gabT) / (S)-3-amino-2-methylpropionate transaminase (puuE), encoded by ACPL_4080 or ACPL_2477.
- 2-keto-4-methylthiobutyrate + glu-L => 2-Oxoglutarate + met-L in the cytosol. aminotransferase, encoded by ACPL_2713 or ACPL_2470 or ACPL_8375.
- 2-Oxoglutarate + gln-L + H+ + NADPH => 2 glu-L + NADP+ in the cytosol. glutamate synthase (gltB:gltD), encoded by ACPL_893 and ACPL_894.
- 2-Oxoglutarate + cys-L <=> glu-L + Mercaptopyruvate in the cytosol. aspartate aminotransferase, encoded by ACPL_2713 or ACPL_6083.
- 2-keto-4-methylthiobutyrate + glu-L <=> 2-Oxoglutarate + met-L in the cytosol. 2-keto-4-methylthiobutyrate transamination, encoded by ACPL_836.
- 2-Oxoglutarate + gln-L + H+ + NADH => 2 glu-L + NAD+ in the cytosol. glutamate synthase (NADPH/NADH), encoded by ACPL_6513 and ACPL_6514 and ACPL_6515.
- (S)-3-Methyl-2-oxopentanoate + glu-L => 2-Oxoglutarate + ile-L in the cytosol. branched-chain amino acid aminotransferase, encoded by ACPL_7365.
- 2-Oxoglutarate + val-L => 3-Methyl-2-oxobutanoate + glu-L in the cytosol. L-Valine:2-oxoglutarate aminotransferase, encoded by ACPL_7365.
- 3-Methyl-2-oxobutanoate + ala-L <=> Pyruvate + val-L in the cytosol. L-Valine pyruvate aminotransferase, encoded by ACPL_8270.
- 2 H+ + O2 + Phosphate + Pyruvate => Acetyl phosphate + CO2 + Hydrogen peroxide in the cytosol. pyruvate oxidase (poxL), encoded by ACPL_2694.
- ATP C10H12N5O13P3 + H+ + Phosphate + Pyruvate => AMP C10H12N5O7P + Phosphoenolpyruvate + Diphosphate in the cytosol. ATP pyruvate orthophosphate phosphotransferase, encoded by ACPL_3075.
- CO2 + H2O + Phosphoenolpyruvate => 2 H+ + Oxaloacetate + Phosphate in the cytosol. phosphoenolpyruvate carboxylase, encoded by ACPL_925.
- D-Erythrose 4-phosphate + H2O + Phosphoenolpyruvate => 2-Dehydro-3-deoxy-D-arabino-heptonate 7-phosphate + H+ + Phosphate in the cytosol. Phosphoenolpyruvate D-erythrose-4-phosphate, encoded by ACPL_4750 and ACPL_4752.
- 2-Dehydro-3-deoxy-D-arabino-heptonate 7-phosphate => 3-Dehydroquinate + H+ + Phosphate in the cytosol. 2-Dehydro-3-deoxy-D-arabino-heptonate 7-phosphate phosphate-lyase, encoded by ACPL_3680 or ACPL_6483.
- 3-Dehydroquinate <=> 3-Dehydroshikimate + H2O in the cytosol. 3-dehydroquinate dehydratase I/II, encoded by ACPL_6482.
- NADP+ + Shikimate <=> 3-Dehydroshikimate + H+ + NADPH in the cytosol. Shikimate NADP 5-oxidoreductase, encoded by ACPL_6486.
- Phosphoenolpyruvate + Shikimate 5-phosphate <=> 5-O-(1-Carboxyvinyl)-3-phosphoshikimate + H+ + Phosphate in the cytosol. Phosphoenolpyruvate 3-phosphoshikimate, encoded by ACPL_7572.
- 5-O-(1-Carboxyvinyl)-3-phosphoshikimate => Chorismate + H+ + Phosphate in the cytosol. chorismate synthase, encoded by ACPL_6485.
- Chorismate => Prephenate in the cytosol. 3-deoxy-7-phosphoheptulonate synthase / chorismate mutase (aroG, aroA), encoded by ACPL_887.
- H+ + Prephenate => CO2 + H2O + Phenylpyruvate in the cytosol. Prephenate hydro-lyase decarboxylating, encoded by ACPL_8304.
- O2 + Phenylpyruvate => CO2 + hdlac in the cytosol. Phenylpyruvate oxygen oxidoreductase hydroxylating decarboxylating, encoded by ACPL_8028.
- glu-L + Phenylpyruvate <=> 2-Oxoglutarate + phe-L in the cytosol. histidinol-phosphate aminotransferase (hisC)/aspartate aminotransferase (aspB), encoded by ACPL_8030 or ACPL_2713.
- 2-Methyl-3-oxopropanoate + glu-L <=> 2-Oxoglutarate + amisbte in the cytosol. L-3-amino-isobutanoate:2-oxoglutarate aminotransferase, encoded by ACPL_4080.
- 2-Oxoglutarate + N-Succinyl-LL-2,6-diaminoheptanedioate <=> glu-L + N-Succinyl-2-L-amino-6-oxoheptanedioate in the cytosol. N-Succinyl-L-2 6-diaminoheptanedioate 2-ocoglytarate, encoded by ACPL_117606 or ACPL_7644.
- 4-Methyl-2-oxopentanoate + glu-L => 2-Oxoglutarate + leu-L in the cytosol. branched-chain amino acid aminotransferase, encoded by ACPL_7365.
- N-Acetyl-L-glutamate 5-semialdehyde + glu-L <=> N2-Acetyl-L-ornithine + 2-Oxoglutarate in the cytosol. acetylornithine aminotransferase, encoded by ACPL_6415.
- N2-Acetyl-L-ornithine + glu-L <=> N-Acetyl-L-glutamate + Ornithine in the cytosol. glutamate N-acetyltransferase / amino-acid N-acetyltransferase, encoded by ACPL_6413.
- N-Acetyl-L-glutamate + ATP C10H12N5O13P3 + H+ => N-Acetyl-L-glutamyl 5-phosphate + ADP C10H12N5O10P2 in the cytosol. acetylglutamate kinase, encoded by ACPL_6414.
- N-Acetyl-L-glutamyl 5-phosphate + NADPH => N-Acetyl-L-glutamate 5-semialdehyde + NADP+ + Phosphate in the cytosol. N-Acetyl-L-glutamate-5-semialdehyde NADP 5-oxidoreductase, encoded by ACPL_6412 or ACPL_7490.
- arg-L + H2O <=> Ornithine + Urea in the cytosol. L-Arginine amidinohydrolase, encoded by ACPL_7412.
- H+ + Ornithine => CO2 + Putrescine in the cytosol. L-Ornithine carboxy-lyase, encoded by ACPL_4728 or ACPL_4728.
- 2-Oxoglutarate + Putrescine => 4-Aminobutanal + glu-L in the cytosol. putrescine aminotransferase, encoded by ACPL_7532.
- 4-Aminobutanal + H2O + NADP+ => 4-Aminobutanoate + 2 H+ + NADPH in the cytosol. 4-Aminobutyraldehyde NAD oxidoreductase, encoded by ACPL_7230 or (ACPL_1056 and ACPL_7756) or ACPL_1056.
- 4-Aminobutanal + H2O + NAD+ => 4-Aminobutanoate + 2 H+ + NADH in the cytosol. 4-aminobutanal NAD 1-oxidoreductase, encoded by ACPL_2464 or ACPL_2478 or ACPL_7230 or (ACPL_1056 and ACPL_7756) or ACPL_1056.
- N Acetyl L 2 amino 6 oxopimelate + glu-L => N6 Acetyl LL 2 6 diaminopimelate + 2-Oxoglutarate in the cytosol. aminotransferase (patA), encoded by ACPL_2713.
- 2-Oxoglutarate + Ornithine => glu-L + L-Glutamate 5-semialdehyde in the cytosol. ornithine-oxo-acid transaminase, encoded by ACPL_7532.
- L-Glutamate 5-semialdehyde + H2O + NAD+ <=> glu-L + 2 H+ + NADH in the cytosol. L-Glutamate 5-semialdehyde NAD oxidoreductase, encoded by ACPL_5475.
- Acetyl-CoA + glu-L => N-Acetyl-L-glutamate + CoA + H+ in the cytosol. glutamate N-acetyltransferase / amino-acid N-acetyltransferase, encoded by ACPL_6413.
- ATP C10H12N5O13P3 + glu-L + H+ => ADP C10H12N5O10P2 + L-Glutamate 5-phosphate in the cytosol. glutamate 5-kinase (ProB), encoded by ACPL_728 or ACPL_728.
- L-Glutamate 5-phosphate + NADPH => L-Glutamate 5-semialdehyde + NADP+ + Phosphate in the cytosol. glutamate-5-semialdehyde dehydrogenase (proA), encoded by ACPL_727 or ACPL_727.
- L-Glutamate 5-semialdehyde <=> 1-Pyrroline-5-carboxylate + H2O + H+ in the cytosol. L-glutamate 5-semialdehyde dehydratase spontaneous, encoded by peg_._0.
- 1-Pyrroline-5-carboxylate + 2 H2O + NAD+ => glu-L + H+ + NADH in the cytosol. L-1-Pyrroline-5-carboxylate NAD oxidoreductase, encoded by ACPL_5475.
- 2-Oxoglutarate + Ornithine <=> dipca + glu-L + H2O + H+ in the cytosol. ornithine-oxo-acid transaminase(two step reaction), encoded by ACPL_7532.
- 4-Hydroxy-L-glutamate + 2-Oxoglutarate <=> 4 Hydroxy 2 oxoglutarate + glu-L in the cytosol. 4-Hydroxy-L-glutamate 2-oxoglutarate aminotransferase, encoded by ACPL_1789 or ACPL_1927 or ACPL_2076 or ACPL_2461 or ACPL_2713 or ACPL_5024 or ACPL_6750 or ACPL_1037 or ACPL_2713 or ACPL_6083.
- 4 Hydroxy 2 oxoglutarate => Glyoxylate + Pyruvate in the cytosol. 2-dehydro-3-deoxyphosphogluconate aldolase / 4-hydroxy-2-oxoglutarate aldolase, encoded by ACPL_6816.
- ATP C10H12N5O13P3 + H2O + Pyruvate => AMP C10H12N5O7P + H+ + Phosphoenolpyruvate + Phosphate in the cytosol. Pyruvate,water dikinase, encoded by ACPL_3075.
- GDP C10H12N5O11P2 + Phosphoenolpyruvate => GTP C10H12N5O14P3 + Pyruvate in the cytosol. pyruvate 2-O-phosphotransferase, encoded by ACPL_1815.
- H+ + NADH + Pyruvate <=> lac-D + NAD+ in the cytosol. D-lactate dehydrogenase, encoded by ACPL_4166 or ACPL_7368.
- Methylisocitrate <=> Pyruvate + Succinate in the cytosol. 2S 3R-3-Hydroxybutane-1 2 3-tricarboxylate pyruvate-lyase, encoded by ACPL_5565.
- H+ + 2 Pyruvate => (S)-2-Acetolactate + CO2 in the cytosol. pyruvate thiamin diphosphate acetaldehydetransferase(two step), encoded by ACPL_1531 or ACPL_4513 or (ACPL_7370 and ACPL_7371) or (ACPL_4866 and ACPL_4867).
- (S)-2-Acetolactate => 2-Oxo-3-hydroxyisovalerate in the cytosol. ketol-acid reductoisomerase, encoded by ACPL_7369.
- 2-Oxo-3-hydroxyisovalerate + H+ + NADPH <=> (R)-2,3-Dihydroxy-3-methylbutanoate + NADP+ in the cytosol. ketol-acid reductoisomerase, encoded by ACPL_7369.
- (R)-2,3-Dihydroxy-3-methylbutanoate => 3-Methyl-2-oxobutanoate + H2O in the cytosol. (R)-2,3-Dihydroxy-3-methylbutanoate hydro-lyase, encoded by ACPL_7373.
- 3-Carboxy-3-hydroxy-4-methylpentanoate + CoA + H+ <=> 3-Methyl-2-oxobutanoate + Acetyl-CoA + H2O in the cytosol. 3-Carboxy-3-hydroxy-4-methylpentanoate 3-methyl-2-oxobutanoate-lyase, encoded by ACPL_8124 or ACPL_994 or ACPL_1029.
- 3-Methyl-2-oxobutanoate + H+ + NADH + Ammonium => H2O + NAD+ + val-L in the cytosol. L-Valine NAD oxidoreductasedeaminating, encoded by ACPL_241 or ACPL_4325.
- 3-Methyl-2-oxobutanoate + CoA + NAD+ => CO2 + Isobutyryl-CoA + NADH in the cytosol. 2-oxoisovalerate dehydrogenase (acylating; 3-methyl-2-oxobutanoate), encoded by (ACPL_2053 and ACPL_4867 and ACPL_194 and ACPL_1617) or ACPL_1616.
- 2 Isobutyryl-CoA + O2 => 2 2-Methylprop-2-enoyl-CoA + 2 H2O in the cytosol. 2-Methylpropanoyl-CoA oxygen 2 3-oxidoreductase, encoded by (ACPL_2418 and ACPL_2420) or ACPL_2502 or ACPL_7667.
- 2-Methylprop-2-enoyl-CoA + H2O <=> S 3 Hydroxyisobutyryl CoA C25H38N7O18P3S in the cytosol. S-3-Hydroxyisobutyryl-CoA hydro-lyase, encoded by ACPL_1890 or ACPL_2436 or ACPL_4506 or ACPL_7091 or ACPL_7403 or ACPL_7846.
- H2O + S 3 Hydroxyisobutyryl CoA C25H38N7O18P3S => 3-Hydroxy-2-methylpropanoate + CoA + H+ in the cytosol. S-3-Hydroxyisobutyryl-CoA hydrolase, encoded by ACPL_4503.
- 3-Hydroxy-2-methylpropanoate + NAD+ <=> 2-Methyl-3-oxopropanoate + H+ + NADH in the cytosol. 3-Hydroxy-2-methylpropanoate NAD oxidoreductase, encoded by ACPL_2500 or ACPL_2588 or ACPL_7091 or ACPL_7436.
- 2-Methyl-3-oxopropanoate + CoA + NAD+ => CO2 + NADH + Propanoyl-CoA in the cytosol. malonate-semialdehyde dehydrogenase (acetylating) / methylmalonate-semialdehyde dehydrogenase, encoded by ACPL_2462.
- H+ + Phosphate + Propanoyl-CoA <=> CoA + Propanoyl phosphate in the cytosol. phosphate acetyltransferase (pta), encoded by ACPL_7547.
- ATP C10H12N5O13P3 + H+ + Propionate (n-C3:0) <=> ADP C10H12N5O10P2 + Propanoyl phosphate in the cytosol. acetate kinase, encoded by ACPL_7548.
- FAD + Propanoyl-CoA => FADH2 + procoa in the cytosol. acyl-CoA dehydrogenase, encoded by ACPL_7667.
- H2O + procoa <=> hpcoa in the cytosol. enoyl-CoA hydratase, encoded by ACPL_7403.
- Acetyl-CoA + Propanoyl-CoA <=> 2-Methyl-3-acetoacetyl-CoA + CoA in the cytosol. Propanoyl-CoA acetyl-CoA C-acyltransferase, encoded by ACPL_2501 or ACPL_2501 or ACPL_5497 or ACPL_7090 or ACPL_7418 or ACPL_948.
- (S)-3-Hydroxy-2-methylbutyryl-CoA + NAD+ <=> 2-Methyl-3-acetoacetyl-CoA + H+ + NADH in the cytosol. 2S 3S-3-hydroxy-2-methylbutanoyl-CoA NAD oxidoreductase, encoded by ACPL_2500 or (ACPL_2500 and ACPL_7091) or (ACPL_2500 and ACPL_7436).
- ATP C10H12N5O13P3 + Bicarbonate + Propanoyl-CoA => ADP C10H12N5O10P2 + H+ + (S)-Methylmalonyl-CoA + Phosphate in the cytosol. propionyl-CoA carboxylase, encoded by ACPL_7718.
- (S)-Methylmalonyl-CoA <=> (R)-Methylmalonyl-CoA in the cytosol. (R)-2-Methyl-3-oxopropanoyl-CoA 2-epimerase, encoded by ACPL_7419.
- Acyl carrier Protein + Propanoyl-CoA => CoA + pnp in the cytosol. [acyl-carrier-protein] S-malonyltransferase, encoded by ACPL_7347 and ACPL_7346.
- 19 H+ + 6 Malonyl acyl carrier protein + 12 NADPH + pnp => 6 Acyl carrier Protein + 6 CO2 + 6 H2O + ic150acp + 12 NADP+ in the cytosol. Pentadecanoyl-[acyl-carrier protein] synthesis (lumped reaction), encoded by ACPL_7029 or ACPL_7029 or ACPL_1524 or ACPL_5028 or ACPL_1522 or (ACPL_1522 and ACPL_5734) or ACPL_7664 or ACPL_1893 or (ACPL_7664 and ACPL_1918).
- Acetyl-CoA + Acyl carrier Protein <=> Acetyl acyl-carrier protein + CoA in the cytosol. acetyl-CoA acyl-carrier-protein S-acetyltransferase, encoded by (ACPL_1522 and ACPL_1524) or (ACPL_1522 and ACPL_1524 and ACPL_1987 and ACPL_4732 and ACPL_5028) or (ACPL_1987 and ACPL_5028) or (ACPL_4732 and ACPL_5028).
- Acetyl acyl-carrier protein + H+ + Malonyl acyl carrier protein => Acyl carrier Protein + actacp + CO2 in the cytosol. Acyl-acyl-carrier-protein malonyl-acyl-carrier-protein, encoded by (ACPL_1522 and ACPL_1524) or (ACPL_1522 and ACPL_1524 and ACPL_1987 and ACPL_4732 and ACPL_5028) or (ACPL_1987 and ACPL_5028) or (ACPL_4732 and ACPL_5028).
- CoA + ic150acp <=> Acyl carrier Protein + Iso C150 CoA C36H60N7O17P3S1 + H+ in the cytosol. rxsp0478, no gene assigned.
- aic150acp + CoA <=> Acyl carrier Protein + Anteiso C150 CoA C36H60N7O17P3S1 + H+ in the cytosol. rxsp0479, no gene assigned.
- CoA + ic170acp <=> Acyl carrier Protein + Iso C170 CoA C38H64N7O17P3S1 + H+ in the cytosol. rxsp0482, no gene assigned.
- aic170acp + CoA <=> Acyl carrier Protein + Anteiso C170 CoA C38H64N7O17P3S1 + H+ in the cytosol. rxsp0483, no gene assigned.
- c60acp + CoA <=> Acyl carrier Protein + Hexanoyl-CoA (n-C6:0CoA) in the cytosol. Hexanoyl-CoA:[acyl-carrier-protein] S-acetyltransferase, encoded by ACPL_7347 and ACPL_7346.
- Acyl carrier Protein + Malonyl CoA C24H33N7O19P3S <=> CoA + Malonyl acyl carrier protein in the cytosol. malonyl-ACP acyl-carrier-protein transferase, encoded by ACPL_1525 or ACPL_6051 or ACPL_6052 or ACPL_6053 or ACPL_6054 or ACPL_6055 or ACPL_6078 or ACPL_6082 or ACPL_6147 or ACPL_6148 or ACPL_6149.
- c40acp + H+ + Malonyl acyl carrier protein => 3 Oxohexanoyl acyl carrier protein + Acyl carrier Protein + CO2 in the cytosol. butyryl-acyl-carrier protein malonyl-acyl-carrier-protein, encoded by (ACPL_1522 and ACPL_1524) or (ACPL_1522 and ACPL_1524 and ACPL_1987 and ACPL_4732 and ACPL_5028) or (ACPL_1987 and ACPL_5028) or (ACPL_4732 and ACPL_5028).
- 3 Hydroxyhexanoyl acp + NADP+ <=> 3 Oxohexanoyl acyl carrier protein + H+ + NADPH in the cytosol. 3R-3-Hydroxyhexanoyl-acyl-carrier-protein NADP oxidoreductase, encoded by (ACPL_1893 and ACPL_1898) or ACPL_1917 or ACPL_7517 or ACPL_3900 or ACPL_4175 or ACPL_4252 or ACPL_4566 or ACPL_4954 or ACPL_5498 or (ACPL_703 and ACPL_4566) or ACPL_6089 or ACPL_6169 or ACPL_7517 or ACPL_7641 or ACPL_7664.
- 2-Methylbutanoyl-CoA + Acyl carrier Protein <=> cbs_99 + CoA in the cytosol. 2-methylbutanoyl-CoA acyl-carrier-protein transferase, encoded by ACPL_1525 or ACPL_6051 or ACPL_6052 or ACPL_6053 or ACPL_6054 or ACPL_6055 or ACPL_6078 or ACPL_6082 or ACPL_6147 or ACPL_6148 or ACPL_6149.
- cbs_99 + H+ + Malonyl acyl carrier protein => Acyl carrier Protein + CO2 + mohylacp in the cytosol. 4-methyl-3-oxo-hexanoyl-ACP malonyl-acyl-carrier-protein C-acyltransferase decarboxylating, encoded by (ACPL_1522 and ACPL_1524) or (ACPL_1522 and ACPL_1524 and ACPL_1987 and ACPL_4732 and ACPL_5028) or (ACPL_1987 and ACPL_5028) or (ACPL_4732 and ACPL_5028).
- Acyl carrier Protein + Isovaleryl-CoA <=> cbs_378 + CoA in the cytosol. 3-methylbutanoyl-CoA acyl-carrier-protein transferase, encoded by ACPL_1525 or ACPL_6051 or ACPL_6052 or ACPL_6053 or ACPL_6054 or ACPL_6055 or ACPL_6078 or ACPL_6082 or ACPL_6147 or ACPL_6148 or ACPL_6149.
- cbs_378 + H+ + Malonyl acyl carrier protein => Acyl carrier Protein + CO2 + mohexacp in the cytosol. 3-methylbutanoyl-ACP malonyl-acyl-carrier-protein C-acyltransferase decarboxylating, encoded by (ACPL_1522 and ACPL_1524) or (ACPL_1522 and ACPL_1524 and ACPL_1987 and ACPL_4732 and ACPL_5028) or (ACPL_1987 and ACPL_5028) or (ACPL_4732 and ACPL_5028).
- Acyl carrier Protein + Isobutyryl-CoA <=> cbs_374 + CoA in the cytosol. 2-methylpropionyl-CoA acyl-carrier-protein transferase, encoded by ACPL_1525 or ACPL_6051 or ACPL_6052 or ACPL_6053 or ACPL_6054 or ACPL_6055 or ACPL_6078 or ACPL_6082 or ACPL_6147 or ACPL_6148 or ACPL_6149.
- cbs_374 + H+ + Malonyl acyl carrier protein => Acyl carrier Protein + CO2 + mopacp in the cytosol. 2-methylpropionyl-ACP malonyl-acyl-carrier-protein C-acyltransferase decarboxylating, encoded by (ACPL_1522 and ACPL_1524) or (ACPL_1522 and ACPL_1524 and ACPL_1987 and ACPL_4732 and ACPL_5028) or (ACPL_1987 and ACPL_5028) or (ACPL_4732 and ACPL_5028).
- CoA + mehdacp <=> Acyl carrier Protein + Iso C170 CoA C38H64N7O17P3S1 in the cytosol. 15-methyl-hexa-decanoyl-ACP acyl-carrier-protein transferase, encoded by ACPL_1525 or ACPL_6051 or ACPL_6052 or ACPL_6053 or ACPL_6054 or ACPL_6055 or ACPL_6078 or ACPL_6082 or ACPL_6147 or ACPL_6148 or ACPL_6149.